Biosynthesis of unsaturated fatty acids in Zea mays
Subsystem of iRS1563 (opencobra/m_model_collection), a genome-scale metabolic model of Zea mays. It holds 28 reactions and 31 genes.
The model file names no subsystems; reactions are grouped by the subsystem or pathway that their identifiers have in BiGG, VMH, KEGG or MetaCyc, so a group may be only a fragment of its pathway.

1. rxn07572
   Malonyl-CoA + Palmitoyl-CoA + H+ → 3-Oxostearoyl-CoA + CoA + CO2  (cytoplasm)

2. rxn07573
   NADPH + 3-Oxostearoyl-CoA + H+ → 3-Hydroxyoctadecanoyl-CoA + NADP+  (cytoplasm)

3. enoyl-coa hydratase (c18:0)
   3-Hydroxyoctadecanoyl-CoA → (2E)-Octadecenoyl-CoA + H2O  (cytoplasm)
   Genes: LOC100193712 [GRMZM2G010044] and GRMZM2G113852 and GRMZM2G057231

4. rxn07575
   NADPH + (2E)-Octadecenoyl-CoA + H+ → Stearoyl-CoA + NADP+  (cytoplasm)
   Genes: LOC103634830 [GRMZM2G139600]

5. steroyl-CoA,hydrogen-donor:oxygen oxidoreductase
   2 Ferrocytochrome b5 + Stearoyl-CoA + 2 H+ + Oxygen → 2 Ferricytochrome b5 + 2 H2O + Oleoyl-CoA  (cytoplasm)
   Genes: LOC100285733 [GRMZM2G052666]

6. Oleoyl-CoA hydrolase
   H2O + Oleoyl-CoA → (9Z)-Octadecenoic acid + H+ + CoA  (cytoplasm)
   Genes: LOC100192064 [GRMZM2G000622]

7. Stearoyl-CoA hydrolase
   H2O + Stearoyl-CoA → CoA + Octadecanoic acid + H+  (cytoplasm)
   Genes: LOC103635163 [GRMZM2G094558]

8. rxn07724
   (6Z,9Z,12Z,15Z,18Z,21Z)-Tetracosahexaenoyl-CoA + FAD → FADH2 + (2E,6Z,9Z,12Z,15Z,18Z,21Z)-Tetracosahepta-2,6,9,12,15,18,21-enoyl-  (cytoplasm)
   Genes: LOC100285945 [GRMZM2G132903]

9. rxn07740
   FAD + (6Z,9Z,12Z,15Z,18Z)-Tetracosapentaenoyl-CoA → FADH2 + (2E,6Z,9Z,12Z,15Z,18Z)-Tetracosahexa-2,6,9,12,15,18-enoyl-CoA  (cytoplasm)
   Genes: LOC100383381 [GRMZM2G481529]

10. rxn07742
   NAD+ + (6Z,9Z,12Z,15Z,18Z)-3-Hydroxytetracosapenta-6,9,12,15,18-enoyl-CoA ⇌ NADH + (6Z,9Z,12Z,15Z,18Z)-3-Oxotetracosapenta-6,9,12,15,18-enoyl-CoA + H+  (cytoplasm)
   Genes: LOC100283397 [GRMZM2G050570] or LOC100283397 [GRMZM2G050570]

11. Icosanoyl-CoA hydrolase
   H2O + Eicosanoyl-CoA → Icosanoic acid + H+ + CoA  (cytoplasm)
   Genes: LOC100192579 [GRMZM2G033219]

12. Linoleoyl-CoA hydrolase
   Linoleoyl-CoA + H2O → Linoleate + H+ + CoA  (cytoplasm)
   Genes: LOC100382823 [GRMZM2G098667] and GRMZM2G031647 and LOC100277520 [GRMZM2G160452] and AC233887.1_FG006 [AC233887_DOT_1_FG006] and LOC100286172 [GRMZM2G092588]

13. rxn11713
   H2O + (9Z,12Z,15Z)-Octadecatrienoyl-CoA → (9Z,12Z,15Z)-Octadecatrienoic acid + CoA + H+  (cytoplasm)
   Genes: LOC100191764 [GRMZM2G053554]

14. rxn11714
   H2O + (5Z,8Z,11Z,14Z,17Z)-Icosapentaenoyl-CoA → (5Z,8Z,11Z,14Z,17Z)-Icosapentaenoic acid + CoA + H+  (cytoplasm)
   Genes: LOC100284671 [GRMZM2G004320]

15. rxn11715
   (4Z,7Z,10Z,13Z,16Z,19Z)-Docosahexaenoyl-CoA + H2O → (4Z,7Z,10Z,13Z,16Z,19Z)-Docosahexaenoic acid + H+ + CoA  (cytoplasm)
   Genes: LOC100282748 [GRMZM2G130440]

16. rxn11716
   gamma-Linolenoyl-CoA + H2O → H+ + CoA + (6Z,9Z,12Z)-Octadecatrienoic acid  (cytoplasm)
   Genes: LOC732816 [GRMZM2G401934]

17. rxn11717
   H2O + 8,11,14-Eicosatrienoyl-CoA → (8Z,11Z,14Z)-Icosatrienoic acid + H+ + CoA  (cytoplasm)
   Genes: LOC103648286 [GRMZM2G132468] or LOC103648286 [GRMZM2G132468]

18. rxn11718
   Arachidonyl-CoA + H2O → (5Z,8Z,11Z,14Z)-Icosatetraenoic acid + CoA + H+  (cytoplasm)
   Genes: GRMZM2G042269

19. rxn11719
   Docosanoyl-CoA + H2O → Docosanoic acid + H+ + CoA  (cytoplasm)
   Genes: LOC103625850 [GRMZM2G033098] and aos1 [GRMZM2G067225] and aos2 [GRMZM2G002178]

20. rxn11720
   Tetracosanoyl-CoA + H2O → Tetracosanoic acid + H+ + CoA  (cytoplasm)
   Genes: GRMZM2G062029 or (GRMZM2G062029 and GRMZM2G062029)

21. rxn11721
   Icosenoyl-CoA + H2O → Icosenoic acid + H+ + CoA  (cytoplasm)
   Genes: LOC100283443 [GRMZM2G449033]

22. rxn11722
   Docosenoyl-CoA + H2O → (13Z)-Docosenoic acid + H+ + CoA  (cytoplasm)

23. rxn11723
   H2O + Tetracosenoyl-CoA → H+ + CoA + (15Z)-Tetracosenoic acid  (cytoplasm)
   Genes: LOC100193777 [GRMZM2G359070] and LOC100193777 [GRMZM2G359070]

24. rxn11724
   (7Z,10Z,13Z,16Z,19Z)-Docosapentaenoyl-CoA + H2O → H+ + CoA + (7Z,10Z,13Z,16Z,19Z)-Docosa-7,10,13,16,19-pentaenoic acid  (cytoplasm)
   Genes: LOC103641146 [GRMZM2G368902]

25. rxn11725
   (11Z,14Z)-Icosadienoyl-CoA + H2O → Icosadienoic acid + H+ + CoA  (cytoplasm)
   Genes: GRMZM2G078894

26. rxn11726
   (7Z,10Z,13Z,16Z)-Docosatetraenoyl-CoA + H2O → 7,10,13,16-Docosatetraenoic acid + H+ + CoA  (cytoplasm)
   Genes: LOC100283443 [GRMZM2G449033]

27. rxn11727
   (11Z,14Z,17Z)-Icosatrienoyl-CoA + H2O → H+ + CoA + Icosatrienoic acid  (cytoplasm)
   Genes: LOC100272521 [GRMZM2G176699]

28. rxn11801
   (13Z,16Z)-Docosadi-13,16-enoyl-CoA + H2O → 13,16-Docosadienoic acid + CoA + H+  (cytoplasm)
   Genes: LOC100285945 [GRMZM2G132903] and LOC100285945 [GRMZM2G132903]

Genes: LOC100285733, LOC100193712, GRMZM2G113852, GRMZM2G057231, LOC103634830, LOC100285945, LOC100383381, LOC100283397, LOC103635163, LOC100192579, LOC100192064, LOC100382823, GRMZM2G031647, LOC100277520, AC233887.1_FG006, LOC100286172, LOC100191764, LOC100284671, LOC100282748, LOC732816, LOC103648286, GRMZM2G042269, LOC103625850, aos1, aos2, GRMZM2G062029, LOC100283443, LOC100193777, LOC103641146, GRMZM2G078894, LOC100272521